pcSecPichia_NG (edkerk/pcSecYeastSpecies): Reactions with no subsystem (part 47 of 116)
Organism: Komagataella phaffii GS115
18053 reactions and 849 genes.

9026. PAS_chr4_0844_DSB Mature
   PAS_chr4_0844_DSB => PAS_chr4_0844_DSB_mature  (Golgi)

9027. PAS_chr4_0844_DSB_mature_GLER3_final demand
   PAS_chr4_0844_mature => PAS_chr4_0844_folding  (endoplasmic reticulum)

9028. sec_Pdi1p_complex_formation
   PAS_chr4_0844_folding => sec_Pdi1p_complex  (endoplasmic reticulum)

9029. r_AT250_GQ_6800866_subunit_degradation
   218 H2O + 218 ATP + AT250_GQ_6800866_subunit => 218 H+ + 218 Phosphate + 10 L-Glutamine + 6 L-Glutamate + 218 ADP + 8 L-Methionine + 9 L-Serine + 7 L-Alanine + 10 L-Aspartate + 5 Glycine + 11 L-Asparagine + 11 L-Arginine + 2 L-Tryptophan + 11 L-Phenylalanine + 10 L-Lysine + 11 L-Tyrosine + 8 L-Threonine + 2 L-Cysteine + 16 L-Leucine + 2 L-Histidine + 7 L-Valine + 8 L-Proline + 15 L-Isoleucine  (cytoplasm)

9030. r_AT250_GQ_6801396_subunit_degradation
   741 H2O + 741 ATP + AT250_GQ_6801396_subunit => 741 H+ + 741 Phosphate + 30 L-Glutamine + 39 L-Glutamate + 741 ADP + 7 L-Methionine + 62 L-Serine + 26 L-Alanine + 31 L-Aspartate + 34 Glycine + 24 L-Asparagine + 18 L-Arginine + 6 L-Tryptophan + 26 L-Phenylalanine + 38 L-Lysine + 21 L-Tyrosine + 32 L-Threonine + 13 L-Cysteine + 54 L-Leucine + 16 L-Histidine + 36 L-Valine + 26 L-Proline + 32 L-Isoleucine  (cytoplasm)

9031. r_AT250_GQ_6804378_subunit_degradation
   3315 H2O + 3315 ATP + AT250_GQ_6804378_subunit => 3315 H+ + 3315 Phosphate + 253 L-Glutamine + 149 L-Glutamate + 3315 ADP + 30 L-Methionine + 274 L-Serine + 179 L-Alanine + 135 L-Aspartate + 112 Glycine + 182 L-Asparagine + 85 L-Arginine + 22 L-Tryptophan + 67 L-Phenylalanine + 115 L-Lysine + 65 L-Tyrosine + 157 L-Threonine + 2 L-Cysteine + 148 L-Leucine + 76 L-Histidine + 150 L-Valine + 259 L-Proline + 91 L-Isoleucine  (cytoplasm)

9032. r_AT250_GQ_6805290_SP_degradation
   27 H2O + 27 ATP + AT250_GQ_6805290_sp => 27 H+ + 27 Phosphate + L-Glutamine + 27 ADP + L-Methionine + Glycine + L-Tryptophan + L-Phenylalanine + L-Lysine + 3 L-Tyrosine + L-Cysteine + 5 L-Leucine + 2 L-Valine + 4 L-Isoleucine  (cytoplasm)

9033. r_HOMO_chr1_MDS1_SP_degradation
   24 H2O + 24 ATP + HOMO_chr1_MDS1_sp => 24 H+ + 24 Phosphate + 24 ADP + L-Methionine + 3 L-Serine + 3 L-Alanine + 2 Glycine + L-Arginine + L-Phenylalanine + 4 L-Leucine + L-Valine + 2 L-Proline + L-Isoleucine  (cytoplasm)

9034. r_PAS_FragB_0071_SP_degradation
   27 H2O + 27 ATP + PAS_FragB_0071_sp => 27 H+ + 27 Phosphate + L-Glutamine + 2 L-Glutamate + 27 ADP + L-Methionine + L-Serine + L-Alanine + Glycine + L-Arginine + 2 L-Lysine + L-Threonine + L-Cysteine + 4 L-Leucine + 2 L-Histidine + 3 L-Isoleucine  (cytoplasm)

9035. r_PAS_chr1-1_0011_SP_degradation
   26 H2O + 26 ATP + PAS_chr1-1_0011_sp => 26 H+ + 26 Phosphate + 26 ADP + L-Methionine + L-Serine + 5 L-Alanine + 2 L-Arginine + L-Threonine + 2 L-Cysteine + L-Leucine + L-Histidine + 2 L-Valine + 4 L-Isoleucine  (cytoplasm)

9036. r_PAS_chr1-1_0023_SP_degradation
   27 H2O + 27 ATP + PAS_chr1-1_0023_sp => 27 H+ + 27 Phosphate + L-Glutamine + 2 L-Glutamate + 27 ADP + L-Methionine + 3 L-Serine + L-Aspartate + Glycine + 2 L-Phenylalanine + 3 L-Lysine + L-Threonine + L-Leucine + 3 L-Valine + L-Proline + L-Isoleucine  (cytoplasm)

9037. r_PAS_chr1-1_0035_SP_degradation
   27 H2O + 27 ATP + PAS_chr1-1_0035_sp => 27 H+ + 27 Phosphate + 2 L-Glutamine + 2 L-Glutamate + 27 ADP + L-Methionine + 2 L-Serine + L-Alanine + L-Aspartate + Glycine + L-Asparagine + L-Phenylalanine + L-Threonine + 3 L-Leucine + 3 L-Valine + L-Proline + L-Isoleucine  (cytoplasm)

9038. r_PAS_chr1-1_0123_SP_degradation
   27 H2O + 27 ATP + PAS_chr1-1_0123_sp => 27 H+ + 27 Phosphate + 4 L-Glutamine + 27 ADP + L-Methionine + L-Serine + L-Aspartate + Glycine + 3 L-Asparagine + L-Tryptophan + 2 L-Lysine + 3 L-Leucine + 2 L-Histidine + 2 L-Valine  (cytoplasm)

9039. r_PAS_chr1-1_0237_SP_degradation
   26 H2O + 26 ATP + PAS_chr1-1_0237_sp => 26 H+ + 26 Phosphate + L-Glutamine + 26 ADP + L-Methionine + 3 L-Serine + 2 L-Alanine + L-Arginine + L-Lysine + L-Threonine + L-Cysteine + 3 L-Leucine + 4 L-Valine + 2 L-Isoleucine  (cytoplasm)

9040. r_PAS_chr1-1_0437_SP_degradation
   27 H2O + 27 ATP + PAS_chr1-1_0437_sp => 27 H+ + 27 Phosphate + 2 L-Glutamine + L-Glutamate + 27 ADP + L-Methionine + L-Serine + 2 L-Alanine + L-Aspartate + L-Asparagine + 2 L-Arginine + 3 L-Lysine + L-Tyrosine + 2 L-Threonine + 2 L-Leucine + L-Histidine + L-Isoleucine  (cytoplasm)

9041. r_PAS_chr1-3_0202_SP_degradation
   27 H2O + 27 ATP + PAS_chr1-3_0202_sp => 27 H+ + 27 Phosphate + L-Glutamate + 27 ADP + L-Methionine + 2 L-Serine + L-Aspartate + L-Arginine + 3 L-Phenylalanine + L-Lysine + L-Threonine + 3 L-Leucine + 3 L-Valine + 3 L-Proline + L-Isoleucine  (cytoplasm)

9042. r_PAS_chr1-3_0236_SP_degradation
   27 H2O + 27 ATP + PAS_chr1-3_0236_sp => 27 H+ + 27 Phosphate + L-Glutamate + 27 ADP + L-Methionine + L-Serine + L-Alanine + 2 L-Aspartate + Glycine + L-Asparagine + 3 L-Arginine + L-Tryptophan + L-Lysine + L-Tyrosine + L-Threonine + 2 L-Leucine + 2 L-Valine + L-Proline + L-Isoleucine  (cytoplasm)

9043. r_PAS_chr1-4_0091_subunit_degradation
   282 H2O + 282 ATP + PAS_chr1-4_0091_subunit => 282 H+ + 282 Phosphate + 8 L-Glutamine + 16 L-Glutamate + 282 ADP + 7 L-Methionine + 13 L-Serine + 7 L-Alanine + 18 L-Aspartate + 12 Glycine + 7 L-Asparagine + 12 L-Arginine + 2 L-Tryptophan + 5 L-Phenylalanine + 30 L-Lysine + 7 L-Tyrosine + 8 L-Threonine + 3 L-Cysteine + 26 L-Leucine + 4 L-Histidine + 14 L-Valine + 7 L-Proline + 12 L-Isoleucine  (cytoplasm)

9044. r_PAS_chr1-4_0629_SP_degradation
   27 H2O + 27 ATP + PAS_chr1-4_0629_sp => 27 H+ + 27 Phosphate + 2 L-Glutamate + 27 ADP + L-Methionine + L-Serine + 2 L-Alanine + L-Aspartate + Glycine + 2 L-Arginine + L-Tryptophan + 2 L-Phenylalanine + 2 L-Leucine + 2 L-Valine + 2 L-Proline + 2 L-Isoleucine  (cytoplasm)

9045. r_PAS_chr2-1_0039_subunit_degradation
   1190 H2O + 1190 ATP + PAS_chr2-1_0039_subunit => 1190 H+ + 1190 Phosphate + 41 L-Glutamine + 69 L-Glutamate + 1190 ADP + 21 L-Methionine + 86 L-Serine + 28 L-Alanine + 57 L-Aspartate + 27 Glycine + 79 L-Asparagine + 26 L-Arginine + 6 L-Tryptophan + 58 L-Phenylalanine + 74 L-Lysine + 31 L-Tyrosine + 41 L-Threonine + 9 L-Cysteine + 116 L-Leucine + 15 L-Histidine + 49 L-Valine + 14 L-Proline + 70 L-Isoleucine  (cytoplasm)

9046. r_PAS_chr2-1_0417_SP_degradation
   24 H2O + 24 ATP + PAS_chr2-1_0417_sp => 24 H+ + 24 Phosphate + L-Glutamine + 24 ADP + L-Methionine + 2 L-Serine + Glycine + L-Asparagine + L-Arginine + 2 L-Tryptophan + 3 L-Phenylalanine + L-Cysteine + 3 L-Leucine + 2 L-Valine + L-Isoleucine  (cytoplasm)

9047. r_PAS_chr2-1_0433_SP_degradation
   27 H2O + 27 ATP + PAS_chr2-1_0433_sp => 27 H+ + 27 Phosphate + L-Glutamine + 4 L-Glutamate + 27 ADP + 2 L-Methionine + L-Serine + L-Alanine + L-Aspartate + L-Phenylalanine + L-Lysine + L-Threonine + L-Leucine + L-Valine + 3 L-Proline + 3 L-Isoleucine  (cytoplasm)

9048. r_PAS_chr2-1_0546_SP_degradation
   27 H2O + 27 ATP + PAS_chr2-1_0546_sp => 27 H+ + 27 Phosphate + 2 L-Glutamine + 2 L-Glutamate + 27 ADP + L-Methionine + 2 L-Alanine + L-Asparagine + L-Arginine + L-Tryptophan + L-Threonine + 2 L-Leucine + 4 L-Valine + 2 L-Proline + 2 L-Isoleucine  (cytoplasm)

9049. r_PAS_chr2-1_0564_SP_degradation
   48 H2O + 48 ATP + PAS_chr2-1_0564_sp => 48 H+ + 48 Phosphate + 2 L-Glutamine + 48 ADP + 2 L-Methionine + L-Serine + 3 L-Alanine + L-Aspartate + Glycine + 2 L-Asparagine + L-Arginine + 2 L-Phenylalanine + 3 L-Lysine + 2 L-Threonine + L-Cysteine + 9 L-Leucine + L-Histidine + 2 L-Valine + 3 L-Proline + L-Isoleucine  (cytoplasm)

9050. r_PAS_chr2-1_0589_SP_degradation
   27 H2O + 27 ATP + PAS_chr2-1_0589_sp => 27 H+ + 27 Phosphate + L-Glutamate + 27 ADP + L-Methionine + 2 L-Serine + 2 L-Alanine + L-Aspartate + Glycine + 2 L-Asparagine + L-Arginine + L-Lysine + L-Tyrosine + 2 L-Threonine + 2 L-Leucine + 2 L-Valine + L-Proline + L-Isoleucine  (cytoplasm)

9051. r_PAS_chr2-1_0633_SP_degradation
   19 H2O + 19 ATP + PAS_chr2-1_0633_sp => 19 H+ + 19 Phosphate + 19 ADP + L-Methionine + 2 L-Serine + L-Alanine + 2 L-Phenylalanine + L-Lysine + L-Tyrosine + L-Cysteine + 3 L-Leucine + L-Valine + 2 L-Isoleucine  (cytoplasm)

9052. r_PAS_chr2-1_0636_SP_degradation
   27 H2O + 27 ATP + PAS_chr2-1_0636_sp => 27 H+ + 27 Phosphate + L-Glutamate + 27 ADP + L-Methionine + 3 L-Serine + 3 L-Alanine + L-Asparagine + 2 L-Phenylalanine + 4 L-Leucine + 3 L-Valine + 3 L-Isoleucine  (cytoplasm)

9053. r_PAS_chr2-1_0699_SP_degradation
   27 H2O + 27 ATP + PAS_chr2-1_0699_sp => 27 H+ + 27 Phosphate + 2 L-Glutamine + 2 L-Glutamate + 27 ADP + L-Methionine + 5 L-Serine + L-Alanine + L-Aspartate + Glycine + L-Asparagine + L-Lysine + 2 L-Leucine + L-Histidine + L-Valine + 2 L-Proline  (cytoplasm)

9054. r_PAS_chr2-2_0114_SP_degradation
   26 H2O + 26 ATP + PAS_chr2-2_0114_sp => 26 H+ + 26 Phosphate + L-Glutamine + 26 ADP + L-Methionine + 2 L-Alanine + Glycine + L-Asparagine + L-Arginine + 2 L-Phenylalanine + L-Lysine + 2 L-Cysteine + 3 L-Leucine + L-Valine + 4 L-Isoleucine  (cytoplasm)

9055. r_PAS_chr2-2_0427_SP_degradation
   29 H2O + 29 ATP + PAS_chr2-2_0427_sp => 29 H+ + 29 Phosphate + L-Glutamate + 29 ADP + 2 L-Methionine + L-Serine + 3 L-Alanine + L-Aspartate + L-Arginine + 3 L-Phenylalanine + L-Threonine + 6 L-Leucine + 2 L-Proline + 2 L-Isoleucine  (cytoplasm)

9056. r_PAS_chr2-2_0445_subunit_degradation
   439 H2O + 439 ATP + PAS_chr2-2_0445_subunit => 439 H+ + 439 Phosphate + 17 L-Glutamine + 35 L-Glutamate + 439 ADP + 10 L-Methionine + 24 L-Serine + 30 L-Alanine + 24 L-Aspartate + 17 Glycine + 23 L-Asparagine + 13 L-Arginine + 15 L-Phenylalanine + 20 L-Lysine + 4 L-Tyrosine + 18 L-Threonine + 2 L-Cysteine + 24 L-Leucine + L-Histidine + 25 L-Valine + 18 L-Proline + 19 L-Isoleucine  (cytoplasm)

9057. r_PAS_chr3_0338_SP_degradation
   27 H2O + 27 ATP + PAS_chr3_0338_sp => 27 H+ + 27 Phosphate + 27 ADP + L-Methionine + L-Serine + 3 L-Alanine + L-Asparagine + L-Arginine + 3 L-Phenylalanine + L-Lysine + 3 L-Threonine + 3 L-Leucine + L-Valine + 3 L-Isoleucine  (cytoplasm)

9058. r_PAS_chr3_0343_SP_degradation
   32 H2O + 32 ATP + PAS_chr3_0343_sp => 32 H+ + 32 Phosphate + 32 ADP + 2 L-Methionine + 3 L-Serine + L-Alanine + L-Aspartate + L-Asparagine + L-Arginine + L-Phenylalanine + 2 L-Lysine + 7 L-Leucine + 3 L-Valine + L-Proline + 2 L-Isoleucine  (cytoplasm)

9059. r_PAS_chr3_0475_SP_degradation
   27 H2O + 27 ATP + PAS_chr3_0475_sp => 27 H+ + 27 Phosphate + 6 L-Glutamate + 27 ADP + L-Methionine + 4 L-Serine + 2 L-Arginine + L-Lysine + L-Threonine + 2 L-Leucine + 3 L-Proline + L-Isoleucine  (cytoplasm)

9060. r_PAS_chr3_0483_SP_degradation
   27 H2O + 27 ATP + PAS_chr3_0483_sp => 27 H+ + 27 Phosphate + L-Glutamine + 27 ADP + L-Methionine + L-Serine + 2 L-Alanine + 2 L-Asparagine + 2 L-Arginine + L-Tryptophan + L-Phenylalanine + L-Lysine + 2 L-Threonine + 3 L-Leucine + L-Valine + 3 L-Isoleucine  (cytoplasm)

9061. r_PAS_chr3_0538_subunit_degradation
   1444 H2O + 1444 ATP + PAS_chr3_0538_subunit => 1444 H+ + 1444 Phosphate + 36 L-Glutamine + 66 L-Glutamate + 1444 ADP + 18 L-Methionine + 70 L-Serine + 69 L-Alanine + 53 L-Aspartate + 47 Glycine + 50 L-Asparagine + 56 L-Arginine + 11 L-Tryptophan + 77 L-Phenylalanine + 38 L-Lysine + 37 L-Tyrosine + 56 L-Threonine + 21 L-Cysteine + 144 L-Leucine + 27 L-Histidine + 73 L-Valine + 70 L-Proline + 93 L-Isoleucine  (cytoplasm)

9062. r_PAS_chr3_0685_SP_degradation
   26 H2O + 26 ATP + PAS_chr3_0685_sp => 26 H+ + 26 Phosphate + L-Glutamine + 26 ADP + L-Methionine + 2 L-Serine + L-Alanine + 2 Glycine + 2 L-Phenylalanine + L-Lysine + L-Threonine + L-Cysteine + 4 L-Leucine + 2 L-Valine + 2 L-Isoleucine  (cytoplasm)

9063. r_PAS_chr3_1018_SP_degradation
   19 H2O + 19 ATP + PAS_chr3_1018_sp => 19 H+ + 19 Phosphate + 19 ADP + L-Methionine + 2 L-Alanine + 2 L-Phenylalanine + L-Tyrosine + L-Threonine + 3 L-Cysteine + 3 L-Leucine + 2 L-Isoleucine  (cytoplasm)

9064. r_PAS_chr3_1167_subunit_degradation
   263 H2O + 263 ATP + PAS_chr3_1167_subunit => 263 H+ + 263 Phosphate + 12 L-Glutamine + 11 L-Glutamate + 263 ADP + 5 L-Methionine + 17 L-Serine + 12 L-Alanine + 15 L-Aspartate + 16 Glycine + 11 L-Asparagine + 8 L-Arginine + 2 L-Tryptophan + 8 L-Phenylalanine + 13 L-Lysine + 9 L-Tyrosine + 14 L-Threonine + 3 L-Cysteine + 17 L-Leucine + L-Histidine + 13 L-Valine + L-Proline + 16 L-Isoleucine  (cytoplasm)

9065. r_PAS_chr3_1229_subunit_degradation
   1167 H2O + 1167 ATP + PAS_chr3_1229_subunit => 1167 H+ + 1167 Phosphate + 46 L-Glutamine + 57 L-Glutamate + 1167 ADP + 14 L-Methionine + 70 L-Serine + 26 L-Alanine + 71 L-Aspartate + 26 Glycine + 69 L-Asparagine + 35 L-Arginine + 7 L-Tryptophan + 44 L-Phenylalanine + 64 L-Lysine + 38 L-Tyrosine + 44 L-Threonine + 9 L-Cysteine + 127 L-Leucine + 22 L-Histidine + 46 L-Valine + 20 L-Proline + 64 L-Isoleucine  (cytoplasm)

9066. r_PAS_chr3_1259_SP_degradation
   27 H2O + 27 ATP + PAS_chr3_1259_sp => 27 H+ + 27 Phosphate + 2 L-Glutamate + 27 ADP + L-Methionine + 3 L-Serine + L-Aspartate + Glycine + 2 L-Asparagine + L-Tyrosine + L-Threonine + 2 L-Cysteine + 4 L-Leucine + 2 L-Valine + L-Isoleucine  (cytoplasm)

9067. r_PAS_chr4_0156_SP_degradation
   27 H2O + 27 ATP + PAS_chr4_0156_sp => 27 H+ + 27 Phosphate + 27 ADP + L-Methionine + 3 L-Serine + 2 L-Alanine + Glycine + L-Arginine + L-Tryptophan + 2 L-Phenylalanine + 2 L-Tyrosine + L-Threonine + 3 L-Leucine + L-Valine + 3 L-Isoleucine  (cytoplasm)

9068. r_PAS_chr4_0261_SP_degradation
   20 H2O + 20 ATP + PAS_chr4_0261_sp => 20 H+ + 20 Phosphate + 20 ADP + L-Methionine + 2 L-Alanine + Glycine + L-Lysine + L-Tyrosine + 2 L-Cysteine + 4 L-Leucine + L-Valine + 3 L-Isoleucine  (cytoplasm)

9069. r_PAS_chr4_0395_SP_degradation
   27 H2O + 27 ATP + PAS_chr4_0395_sp => 27 H+ + 27 Phosphate + 3 L-Glutamate + 27 ADP + L-Methionine + L-Serine + 2 L-Alanine + 2 L-Aspartate + L-Arginine + L-Tryptophan + L-Phenylalanine + 3 L-Tyrosine + 2 L-Threonine + 2 L-Valine + L-Proline + L-Isoleucine  (cytoplasm)

9070. r_PAS_chr4_0403_SP_degradation
   27 H2O + 27 ATP + PAS_chr4_0403_sp => 27 H+ + 27 Phosphate + L-Glutamine + 27 ADP + L-Methionine + L-Serine + 2 L-Alanine + L-Aspartate + L-Asparagine + L-Arginine + L-Phenylalanine + 2 L-Threonine + 5 L-Leucine + L-Valine + L-Proline + 3 L-Isoleucine  (cytoplasm)

9071. r_PAS_chr4_0606_SP_degradation
   27 H2O + 27 ATP + PAS_chr4_0606_sp => 27 H+ + 27 Phosphate + 27 ADP + 2 L-Methionine + L-Alanine + L-Aspartate + 2 Glycine + L-Phenylalanine + 3 L-Lysine + 3 L-Tyrosine + 3 L-Threonine + L-Leucine + L-Valine + 2 L-Proline + L-Isoleucine  (cytoplasm)

9072. r_PAS_chr4_0775_SP_degradation
   27 H2O + 27 ATP + PAS_chr4_0775_sp => 27 H+ + 27 Phosphate + 27 ADP + L-Methionine + 2 L-Serine + L-Aspartate + Glycine + L-Asparagine + L-Arginine + L-Phenylalanine + 4 L-Leucine + 2 L-Histidine + 7 L-Isoleucine  (cytoplasm)

9073. r_PAS_chr4_0844_SP_degradation
   28 H2O + 28 ATP + PAS_chr4_0844_sp => 28 H+ + 28 Phosphate + 2 L-Glutamine + 28 ADP + L-Methionine + 2 L-Serine + 4 L-Alanine + 2 L-Asparagine + L-Tryptophan + L-Phenylalanine + L-Lysine + 2 L-Threonine + 3 L-Leucine + L-Valine + 2 L-Isoleucine  (cytoplasm)

9074. PAS_c121_0005 folding into n
   PAS_c121_0005_peptide => PAS_c121_0005_folding  (nucleus)

9075. PAS_c121_0005 Misfolding
   PAS_c121_0005_folding => PAS_c121_0005_misfolding  (nucleus)

9076. PAS_c121_0005 Misfolding
   PAS_c121_0005_misfolding => PAS_c121_0005_subunit  (nucleus)

9077. PAS_chr1-1_0004 folding into n
   PAS_chr1-1_0004_peptide => PAS_chr1-1_0004_folding  (nucleus)

9078. PAS_chr1-1_0004 Misfolding
   PAS_chr1-1_0004_folding => PAS_chr1-1_0004_misfolding  (nucleus)

9079. PAS_chr1-1_0004 Misfolding
   PAS_chr1-1_0004_misfolding => PAS_chr1-1_0004_subunit  (nucleus)

9080. PAS_chr1-1_0022 folding into n
   PAS_chr1-1_0022_peptide => PAS_chr1-1_0022_folding  (nucleus)

9081. PAS_chr1-1_0022 Misfolding
   PAS_chr1-1_0022_folding => PAS_chr1-1_0022_misfolding  (nucleus)

9082. PAS_chr1-1_0022 Misfolding
   PAS_chr1-1_0022_misfolding => PAS_chr1-1_0022_subunit  (nucleus)

9083. PAS_chr1-1_0046 folding into n
   PAS_chr1-1_0046_peptide => PAS_chr1-1_0046_folding  (nucleus)

9084. PAS_chr1-1_0046 Misfolding
   PAS_chr1-1_0046_folding => PAS_chr1-1_0046_misfolding  (nucleus)

9085. PAS_chr1-1_0046 Misfolding
   PAS_chr1-1_0046_misfolding => PAS_chr1-1_0046_subunit  (nucleus)

9086. PAS_chr1-1_0058 folding into n
   PAS_chr1-1_0058_peptide => PAS_chr1-1_0058_folding  (nucleus)

9087. PAS_chr1-1_0058 Misfolding
   PAS_chr1-1_0058_folding => PAS_chr1-1_0058_misfolding  (nucleus)

9088. PAS_chr1-1_0058 Misfolding
   PAS_chr1-1_0058_misfolding => PAS_chr1-1_0058_subunit  (nucleus)

9089. PAS_chr1-1_0061 folding into n
   PAS_chr1-1_0061_peptide => PAS_chr1-1_0061_folding  (nucleus)

9090. PAS_chr1-1_0061 Misfolding
   PAS_chr1-1_0061_folding => PAS_chr1-1_0061_misfolding  (nucleus)

9091. PAS_chr1-1_0061 Misfolding
   PAS_chr1-1_0061_misfolding => PAS_chr1-1_0061_subunit  (nucleus)

9092. PAS_chr1-1_0065 folding into n
   PAS_chr1-1_0065_peptide => PAS_chr1-1_0065_folding  (nucleus)

9093. PAS_chr1-1_0065 Misfolding
   PAS_chr1-1_0065_folding => PAS_chr1-1_0065_misfolding  (nucleus)

9094. PAS_chr1-1_0065 Misfolding
   PAS_chr1-1_0065_misfolding => PAS_chr1-1_0065_subunit  (nucleus)

9095. PAS_chr1-1_0088 folding into n
   PAS_chr1-1_0088_peptide => PAS_chr1-1_0088_folding  (nucleus)

9096. PAS_chr1-1_0088 Misfolding
   PAS_chr1-1_0088_folding => PAS_chr1-1_0088_misfolding  (nucleus)

9097. PAS_chr1-1_0088 Misfolding
   PAS_chr1-1_0088_misfolding => PAS_chr1-1_0088_subunit  (nucleus)

9098. PAS_chr1-1_0179 folding into n
   PAS_chr1-1_0179_peptide => PAS_chr1-1_0179_folding  (nucleus)

9099. PAS_chr1-1_0179 Misfolding
   PAS_chr1-1_0179_folding => PAS_chr1-1_0179_misfolding  (nucleus)

9100. PAS_chr1-1_0179 Misfolding
   PAS_chr1-1_0179_misfolding => PAS_chr1-1_0179_subunit  (nucleus)

9101. PAS_chr1-1_0187 folding into n
   PAS_chr1-1_0187_peptide => PAS_chr1-1_0187_folding  (nucleus)

9102. PAS_chr1-1_0187 Misfolding
   PAS_chr1-1_0187_folding => PAS_chr1-1_0187_misfolding  (nucleus)

9103. PAS_chr1-1_0187 Misfolding
   PAS_chr1-1_0187_misfolding => PAS_chr1-1_0187_subunit  (nucleus)

9104. PAS_chr1-1_0291 folding into n
   PAS_chr1-1_0291_peptide => PAS_chr1-1_0291_folding  (nucleus)

9105. PAS_chr1-1_0291 Misfolding
   PAS_chr1-1_0291_folding => PAS_chr1-1_0291_misfolding  (nucleus)

9106. PAS_chr1-1_0291 Misfolding
   PAS_chr1-1_0291_misfolding => PAS_chr1-1_0291_subunit  (nucleus)

9107. PAS_chr1-1_0292 folding into n
   PAS_chr1-1_0292_peptide => PAS_chr1-1_0292_folding  (nucleus)

9108. PAS_chr1-1_0292 Misfolding
   PAS_chr1-1_0292_folding => PAS_chr1-1_0292_misfolding  (nucleus)

9109. PAS_chr1-1_0292 Misfolding
   PAS_chr1-1_0292_misfolding => PAS_chr1-1_0292_subunit  (nucleus)

9110. PAS_chr1-1_0331 folding into n
   PAS_chr1-1_0331_peptide => PAS_chr1-1_0331_folding  (nucleus)

9111. PAS_chr1-1_0331 Misfolding
   PAS_chr1-1_0331_folding => PAS_chr1-1_0331_misfolding  (nucleus)

9112. PAS_chr1-1_0331 Misfolding
   PAS_chr1-1_0331_misfolding => PAS_chr1-1_0331_subunit  (nucleus)

9113. PAS_chr1-1_0335 folding into n
   PAS_chr1-1_0335_peptide => PAS_chr1-1_0335_folding  (nucleus)

9114. PAS_chr1-1_0335 Misfolding
   PAS_chr1-1_0335_folding => PAS_chr1-1_0335_misfolding  (nucleus)

9115. PAS_chr1-1_0335 Misfolding
   PAS_chr1-1_0335_misfolding => PAS_chr1-1_0335_subunit  (nucleus)

9116. PAS_chr1-1_0349 folding into n
   PAS_chr1-1_0349_peptide => PAS_chr1-1_0349_folding  (nucleus)

9117. PAS_chr1-1_0349 Misfolding
   PAS_chr1-1_0349_folding => PAS_chr1-1_0349_misfolding  (nucleus)

9118. PAS_chr1-1_0349 Misfolding
   PAS_chr1-1_0349_misfolding => PAS_chr1-1_0349_subunit  (nucleus)

9119. PAS_chr1-1_0377 folding into n
   PAS_chr1-1_0377_peptide => PAS_chr1-1_0377_folding  (nucleus)

9120. PAS_chr1-1_0377 Misfolding
   PAS_chr1-1_0377_folding => PAS_chr1-1_0377_misfolding  (nucleus)

9121. PAS_chr1-1_0377 Misfolding
   PAS_chr1-1_0377_misfolding => PAS_chr1-1_0377_subunit  (nucleus)

9122. PAS_chr1-1_0414 folding into n
   PAS_chr1-1_0414_peptide => PAS_chr1-1_0414_folding  (nucleus)

9123. PAS_chr1-1_0414 Misfolding
   PAS_chr1-1_0414_folding => PAS_chr1-1_0414_misfolding  (nucleus)

9124. PAS_chr1-1_0414 Misfolding
   PAS_chr1-1_0414_misfolding => PAS_chr1-1_0414_subunit  (nucleus)

9125. PAS_chr1-1_0443 folding into n
   PAS_chr1-1_0443_peptide => PAS_chr1-1_0443_folding  (nucleus)

9126. PAS_chr1-1_0443 Misfolding
   PAS_chr1-1_0443_folding => PAS_chr1-1_0443_misfolding  (nucleus)

9127. PAS_chr1-1_0443 Misfolding
   PAS_chr1-1_0443_misfolding => PAS_chr1-1_0443_subunit  (nucleus)

9128. PAS_chr1-3_0056 folding into n
   PAS_chr1-3_0056_peptide => PAS_chr1-3_0056_folding  (nucleus)

9129. PAS_chr1-3_0056 Misfolding
   PAS_chr1-3_0056_folding => PAS_chr1-3_0056_misfolding  (nucleus)

9130. PAS_chr1-3_0056 Misfolding
   PAS_chr1-3_0056_misfolding => PAS_chr1-3_0056_subunit  (nucleus)

9131. PAS_chr1-3_0110 folding into n
   PAS_chr1-3_0110_peptide => PAS_chr1-3_0110_folding  (nucleus)

9132. PAS_chr1-3_0110 Misfolding
   PAS_chr1-3_0110_folding => PAS_chr1-3_0110_misfolding  (nucleus)

9133. PAS_chr1-3_0110 Misfolding
   PAS_chr1-3_0110_misfolding => PAS_chr1-3_0110_subunit  (nucleus)

9134. PAS_chr1-3_0112 folding into n
   PAS_chr1-3_0112_peptide => PAS_chr1-3_0112_folding  (nucleus)

9135. PAS_chr1-3_0112 Misfolding
   PAS_chr1-3_0112_folding => PAS_chr1-3_0112_misfolding  (nucleus)

9136. PAS_chr1-3_0112 Misfolding
   PAS_chr1-3_0112_misfolding => PAS_chr1-3_0112_subunit  (nucleus)

9137. PAS_chr1-3_0123 folding into n
   PAS_chr1-3_0123_peptide => PAS_chr1-3_0123_folding  (nucleus)

9138. PAS_chr1-3_0123 Misfolding
   PAS_chr1-3_0123_folding => PAS_chr1-3_0123_misfolding  (nucleus)

9139. PAS_chr1-3_0123 Misfolding
   PAS_chr1-3_0123_misfolding => PAS_chr1-3_0123_subunit  (nucleus)

9140. PAS_chr1-3_0188 folding into n
   PAS_chr1-3_0188_peptide => PAS_chr1-3_0188_folding  (nucleus)

9141. PAS_chr1-3_0188 Misfolding
   PAS_chr1-3_0188_folding => PAS_chr1-3_0188_misfolding  (nucleus)

9142. PAS_chr1-3_0188 Misfolding
   PAS_chr1-3_0188_misfolding => PAS_chr1-3_0188_subunit  (nucleus)

9143. PAS_chr1-3_0228 folding into n
   PAS_chr1-3_0228_peptide => PAS_chr1-3_0228_folding  (nucleus)

9144. PAS_chr1-3_0228 Misfolding
   PAS_chr1-3_0228_folding => PAS_chr1-3_0228_misfolding  (nucleus)

9145. PAS_chr1-3_0228 Misfolding
   PAS_chr1-3_0228_misfolding => PAS_chr1-3_0228_subunit  (nucleus)

9146. PAS_chr1-3_0272 folding into n
   PAS_chr1-3_0272_peptide => PAS_chr1-3_0272_folding  (nucleus)

9147. PAS_chr1-3_0272 Misfolding
   PAS_chr1-3_0272_folding => PAS_chr1-3_0272_misfolding  (nucleus)

9148. PAS_chr1-3_0272 Misfolding
   PAS_chr1-3_0272_misfolding => PAS_chr1-3_0272_subunit  (nucleus)

9149. PAS_chr1-4_0211 folding into n
   PAS_chr1-4_0211_peptide => PAS_chr1-4_0211_folding  (nucleus)

9150. PAS_chr1-4_0211 Misfolding
   PAS_chr1-4_0211_folding => PAS_chr1-4_0211_misfolding  (nucleus)

9151. PAS_chr1-4_0211 Misfolding
   PAS_chr1-4_0211_misfolding => PAS_chr1-4_0211_subunit  (nucleus)

9152. PAS_chr1-4_0276 folding into n
   PAS_chr1-4_0276_peptide => PAS_chr1-4_0276_folding  (nucleus)

9153. PAS_chr1-4_0276 Misfolding
   PAS_chr1-4_0276_folding => PAS_chr1-4_0276_misfolding  (nucleus)

9154. PAS_chr1-4_0276 Misfolding
   PAS_chr1-4_0276_misfolding => PAS_chr1-4_0276_subunit  (nucleus)

9155. PAS_chr1-4_0277 folding into n
   PAS_chr1-4_0277_peptide => PAS_chr1-4_0277_folding  (nucleus)

9156. PAS_chr1-4_0277 Misfolding
   PAS_chr1-4_0277_folding => PAS_chr1-4_0277_misfolding  (nucleus)

9157. PAS_chr1-4_0277 Misfolding
   PAS_chr1-4_0277_misfolding => PAS_chr1-4_0277_subunit  (nucleus)

9158. PAS_chr1-4_0285 folding into n
   PAS_chr1-4_0285_peptide => PAS_chr1-4_0285_folding  (nucleus)

9159. PAS_chr1-4_0285 Misfolding
   PAS_chr1-4_0285_folding => PAS_chr1-4_0285_misfolding  (nucleus)

9160. PAS_chr1-4_0285 Misfolding
   PAS_chr1-4_0285_misfolding => PAS_chr1-4_0285_subunit  (nucleus)

9161. PAS_chr1-4_0311 folding into n
   PAS_chr1-4_0311_peptide => PAS_chr1-4_0311_folding  (nucleus)

9162. PAS_chr1-4_0311 Misfolding
   PAS_chr1-4_0311_folding => PAS_chr1-4_0311_misfolding  (nucleus)

9163. PAS_chr1-4_0311 Misfolding
   PAS_chr1-4_0311_misfolding => PAS_chr1-4_0311_subunit  (nucleus)

9164. PAS_chr1-4_0319 folding into n
   PAS_chr1-4_0319_peptide => PAS_chr1-4_0319_folding  (nucleus)

9165. PAS_chr1-4_0319 Misfolding
   PAS_chr1-4_0319_folding => PAS_chr1-4_0319_misfolding  (nucleus)

9166. PAS_chr1-4_0319 Misfolding
   PAS_chr1-4_0319_misfolding => PAS_chr1-4_0319_subunit  (nucleus)

9167. PAS_chr1-4_0356 folding into n
   PAS_chr1-4_0356_peptide => PAS_chr1-4_0356_folding  (nucleus)

9168. PAS_chr1-4_0356 Misfolding
   PAS_chr1-4_0356_folding => PAS_chr1-4_0356_misfolding  (nucleus)

9169. PAS_chr1-4_0356 Misfolding
   PAS_chr1-4_0356_misfolding => PAS_chr1-4_0356_subunit  (nucleus)

9170. PAS_chr1-4_0403 folding into n
   PAS_chr1-4_0403_peptide => PAS_chr1-4_0403_folding  (nucleus)

9171. PAS_chr1-4_0403 Misfolding
   PAS_chr1-4_0403_folding => PAS_chr1-4_0403_misfolding  (nucleus)

9172. PAS_chr1-4_0403 Misfolding
   PAS_chr1-4_0403_misfolding => PAS_chr1-4_0403_subunit  (nucleus)

9173. PAS chr1-4 0490 ERAD misfold sec Kar2p complex
   3 ATP + 3 H2O + PAS_chr1-4_0490 => 3 ADP + 3 Phosphate + 3 H+ + PAS_chr1-4_0490_misf  (endoplasmic reticulum)

9174. PAS_chr1-4_0490_ERAD2B
   PAS_chr1-4_0490_misf => PAS_chr1-4_0490_misf_G1  (endoplasmic reticulum)

9175. PAS_chr1-4_0490_ER no real function3
   PAS_chr1-4_0490_misf_G1 => PAS_chr1-4_0490_misf_G2  (endoplasmic reticulum)

9176. PAS_chr1-4_0490_ER no real function4
   PAS_chr1-4_0490_misf_G2 => PAS_chr1-4_0490_misf_G3  (endoplasmic reticulum)

9177. PAS chr1-4 0490 GPImisfoldII
   PAS_chr1-4_0490_misf_G3 => PAS_chr1-4_0490_misf_G4  (endoplasmic reticulum)

9178. PAS_chr1-4_0490_Survaliancecplx formation of misfoled protein_Yos9p_Hrd3p_Hrd1p_Usa1p_Der1p
   PAS_chr1-4_0490_misf_G4 => PAS_chr1-4_0490_misf_G5  (endoplasmic reticulum)

9179. PAS_chr1-4_0490_cycle_accumulation
   PAS_chr1-4_0490_misf => PAS_chr1-4_0490_misf2  (endoplasmic reticulum)

9180. PAS chr1-4 0490 cycle accumulation sec acc kar2p complex
   30 ATP + 30 H2O + PAS_chr1-4_0490_misf2 => 30 ADP + 30 Phosphate + 30 H+ + PAS_chr1-4_0490_misfolding_acc  (endoplasmic reticulum)

9181. PAS chr1-4 0490 ERAD sec Dsk2p Rad23p Uba1p complex
   PAS_chr1-4_0490_misf_G6 => PAS_chr1-4_0490_misfolding  (cytoplasm)

9182. PAS_chr1-4_0490_degradation_misfolding_c
   PAS_chr1-4_0490_misfolding => PAS_chr1-4_0490_subunit  (cytoplasm)

9183. r_PAS_chr1-4_0490_subunit_degradation
   126 H2O + 126 ATP + PAS_chr1-4_0490_subunit => 126 H+ + 126 Phosphate + L-Glutamine + 19 L-Glutamate + 126 ADP + 2 L-Methionine + 11 L-Serine + 15 L-Alanine + 8 L-Aspartate + 11 Glycine + 3 L-Asparagine + 2 L-Phenylalanine + 5 L-Lysine + 2 L-Threonine + 7 L-Leucine + 5 L-Valine + 3 L-Proline + 4 L-Isoleucine  (cytoplasm)

9184. PAS_chr1-4_0490_s_COPII_normal_ERGL1A_sec_Sec12p_Sar1p_Sec23p_Sec24p_Erv29p_Bet1p_Bos1p_complex Pre budding complex forming for soluble proteins
   H2O + GTP + PAS_chr1-4_0490 => Phosphate + H+ + GDP + PAS_chr1-4_0490_COP_coated  (endoplasmic reticulum)

9185. PAS_chr1-4_0490_s_COPII_normal_ERGL1A_sec_Sec12p_Sar1p_Shl23p_Lst1p_Erv29p_Bet1p_Bos1p_complex Pre budding complex forming for soluble proteins
   H2O + GTP + PAS_chr1-4_0490 => Phosphate + H+ + GDP + PAS_chr1-4_0490_COP_coated  (endoplasmic reticulum)

9186. PAS_chr1-4_0490 Mature
   PAS_chr1-4_0490 => PAS_chr1-4_0490_mature  (Golgi)

9187. PAS_chr1-4_0493 folding into n
   PAS_chr1-4_0493_peptide => PAS_chr1-4_0493_folding  (nucleus)

9188. PAS_chr1-4_0493 Misfolding
   PAS_chr1-4_0493_folding => PAS_chr1-4_0493_misfolding  (nucleus)

9189. PAS_chr1-4_0493 Misfolding
   PAS_chr1-4_0493_misfolding => PAS_chr1-4_0493_subunit  (nucleus)

9190. PAS_chr1-4_0539 folding into n
   PAS_chr1-4_0539_peptide => PAS_chr1-4_0539_folding  (nucleus)

9191. PAS_chr1-4_0539 Misfolding
   PAS_chr1-4_0539_folding => PAS_chr1-4_0539_misfolding  (nucleus)

9192. PAS_chr1-4_0539 Misfolding
   PAS_chr1-4_0539_misfolding => PAS_chr1-4_0539_subunit  (nucleus)

9193. PAS_chr1-4_0592 folding into n
   PAS_chr1-4_0592_peptide => PAS_chr1-4_0592_folding  (nucleus)

9194. PAS_chr1-4_0592 Misfolding
   PAS_chr1-4_0592_folding => PAS_chr1-4_0592_misfolding  (nucleus)

9195. PAS_chr1-4_0592 Misfolding
   PAS_chr1-4_0592_misfolding => PAS_chr1-4_0592_subunit  (nucleus)

9196. PAS_chr1-4_0640 folding into n
   PAS_chr1-4_0640_peptide => PAS_chr1-4_0640_folding  (nucleus)

9197. PAS_chr1-4_0640 Misfolding
   PAS_chr1-4_0640_folding => PAS_chr1-4_0640_misfolding  (nucleus)

9198. PAS_chr1-4_0640 Misfolding
   PAS_chr1-4_0640_misfolding => PAS_chr1-4_0640_subunit  (nucleus)

9199. PAS_chr1-4_0642 folding into n
   PAS_chr1-4_0642_peptide => PAS_chr1-4_0642_folding  (nucleus)

9200. PAS_chr1-4_0642 Misfolding
   PAS_chr1-4_0642_folding => PAS_chr1-4_0642_misfolding  (nucleus)

9201. PAS_chr1-4_0642 Misfolding
   PAS_chr1-4_0642_misfolding => PAS_chr1-4_0642_subunit  (nucleus)

9202. PAS_chr1-4_0664 folding into n
   PAS_chr1-4_0664_peptide => PAS_chr1-4_0664_folding  (nucleus)

9203. PAS_chr1-4_0664 Misfolding
   PAS_chr1-4_0664_folding => PAS_chr1-4_0664_misfolding  (nucleus)

9204. PAS_chr1-4_0664 Misfolding
   PAS_chr1-4_0664_misfolding => PAS_chr1-4_0664_subunit  (nucleus)

9205. PAS_chr2-1_0030 folding into n
   PAS_chr2-1_0030_peptide => PAS_chr2-1_0030_folding  (nucleus)

9206. PAS_chr2-1_0030 Misfolding
   PAS_chr2-1_0030_folding => PAS_chr2-1_0030_misfolding  (nucleus)

9207. PAS_chr2-1_0030 Misfolding
   PAS_chr2-1_0030_misfolding => PAS_chr2-1_0030_subunit  (nucleus)

9208. PAS_chr2-1_0234 folding into n
   PAS_chr2-1_0234_peptide => PAS_chr2-1_0234_folding  (nucleus)

9209. PAS_chr2-1_0234 Misfolding
   PAS_chr2-1_0234_folding => PAS_chr2-1_0234_misfolding  (nucleus)

9210. PAS_chr2-1_0234 Misfolding
   PAS_chr2-1_0234_misfolding => PAS_chr2-1_0234_subunit  (nucleus)

9211. PAS_chr2-1_0245 folding into n
   PAS_chr2-1_0245_peptide => PAS_chr2-1_0245_folding  (nucleus)

9212. PAS_chr2-1_0245 Misfolding
   PAS_chr2-1_0245_folding => PAS_chr2-1_0245_misfolding  (nucleus)

9213. PAS_chr2-1_0245 Misfolding
   PAS_chr2-1_0245_misfolding => PAS_chr2-1_0245_subunit  (nucleus)

9214. PAS_chr2-1_0378 folding into n
   PAS_chr2-1_0378_peptide => PAS_chr2-1_0378_folding  (nucleus)

9215. PAS_chr2-1_0378 Misfolding
   PAS_chr2-1_0378_folding => PAS_chr2-1_0378_misfolding  (nucleus)

9216. PAS_chr2-1_0378 Misfolding
   PAS_chr2-1_0378_misfolding => PAS_chr2-1_0378_subunit  (nucleus)

9217. PAS_chr2-1_0481 folding into n
   PAS_chr2-1_0481_peptide => PAS_chr2-1_0481_folding  (nucleus)

9218. Mach_Ribosome_complex_formation
   PAS_chr3_1091_folding [cytoplasm] + PAS_chr1-4_0471_folding [cytoplasm] + PAS_chr4_0524_folding [cytoplasm] + PAS_chr1-4_0589_folding [cytoplasm] + PAS_chr1-3_0115_folding [cytoplasm] + PAS_chr4_0246_folding [cytoplasm] + PAS_chr3_0762_folding [cytoplasm] + PAS_FragD_0014_folding [cytoplasm] + PAS_chr4_0094_folding [cytoplasm] + PAS_chr4_0211_folding [cytoplasm] + PAS_chr1-1_0439_folding [cytoplasm] + PAS_chr1-4_0422_folding [cytoplasm] + PAS_FragD_0013_folding [cytoplasm] + PAS_chr2-1_0584_folding [cytoplasm] + PAS_chr3_1200_folding [cytoplasm] + PAS_chr4_0456_folding [cytoplasm] + PAS_chr2-1_0481_folding [nucleus] + PAS_chr1-4_0491_folding [cytoplasm] + PAS_chr4_0414_folding [cytoplasm] + PAS_chr2-1_0779_folding [cytoplasm] + PAS_chr2-1_0783_folding [cytoplasm] + PAS_chr1-4_0353_folding [cytoplasm] + PAS_chr2-2_0257_folding [cytoplasm] + PAS_chr3_0596_folding [cytoplasm] + PAS_chr1-1_0076_folding [cytoplasm] + PAS_chr2-1_0482_folding [cytoplasm] + PAS_chr4_0348_folding [cytoplasm] + PAS_chr4_0292_folding [cytoplasm] + PAS_chr2-2_0326_folding [cytoplasm] + PAS_chr2-1_0362_folding [cytoplasm] + PAS_chr2-1_0634_folding [cytoplasm] + PAS_chr1-1_0283_folding [cytoplasm] + PAS_chr1-4_0235_folding [cytoplasm] + PAS_chr1-4_0504_folding [cytoplasm] + PAS_chr3_0290_folding [vacuolar membrane] + PAS_chr3_0722_folding [nucleus] + PAS_chr1-4_0063_folding [cytoplasm] + PAS_chr1-1_0183_folding [cytoplasm] + PAS_chr1-1_0219_folding [cytoplasm] + PAS_chr4_0107_folding [cytoplasm] + PAS_chr4_0139_folding [cytoplasm] + PAS_chr1-3_0034_folding [cytoplasm] + PAS_chr1-1_0345_folding [cytoplasm] + PAS_chr4_0131_folding [cytoplasm] + PAS_chr2-2_0229_folding [cytoplasm] + PAS_chr2-1_0022_folding [cytoplasm] + PAS_chr1-1_0216_folding [cytoplasm] + PAS_chr1-1_0382_folding [cytoplasm] + PAS_chr1-1_0236_folding [cytoplasm] + PAS_chr2-2_0054_folding [cytoplasm] + PAS_chr4_0669_folding [cytoplasm] + PAS_chr1-1_0189_folding [cytoplasm] + PAS_chr4_0413_folding [cytoplasm] + PAS_c131_0011_folding [cytoplasm] + PAS_chr2-1_0658_folding [cytoplasm] + PAS_chr4_0208_folding [cytoplasm] + PAS_chr2-2_0109_folding [cytoplasm] + PAS_chr1-4_0352_folding [cytoplasm] + PAS_chr3_0091_folding [cytoplasm] + PAS_chr3_0054_folding [cytoplasm] + PAS_chr1-4_0680_folding [cytoplasm] + PAS_chr4_0041_folding [cytoplasm] + PAS_chr1-3_0300_folding [cytoplasm] + PAS_chr2-1_0086_folding [cytoplasm] + PAS_chr4_0814_folding [cytoplasm] + PAS_chr4_0267_folding [cytoplasm] + AT250_GQ_6800282_folding [cytoplasm] + PAS_chr2-1_0728_folding [cytoplasm] + PAS_chr4_0374_folding [cytoplasm] + PAS_chr2-1_0087_folding [cytoplasm] + PAS_chr4_0180_folding [cytoplasm] + PAS_chr3_1057_folding [cytoplasm] + PAS_chr1-4_0275_folding [cytoplasm] + PAS_chr1-4_0239_folding [cytoplasm] + PAS_chr1-1_0302_folding [cytoplasm] + PAS_FragB_0036_folding [cytoplasm] + PAS_chr1-1_0337_folding [cytoplasm] + PAS_chr1-4_0412_folding [cytoplasm] + PAS_chr2-1_0483_folding [cytoplasm] + PAS_chr2-1_0486_folding [cytoplasm] + AT250_GQ_6804763_folding [cytoplasm] + PAS_chr3_0194_folding [cytoplasm] + PAS_chr3_0335_folding [cytoplasm] + PAS_chr1-3_0068_folding [cytoplasm] + PAS_chr4_0412_folding [cytoplasm] + PAS_chr4_0982_folding [cytoplasm] + PAS_chr1-4_0490_folding [cytoplasm] => Mach_Ribosome_complex [cytoplasm]

9219. PAS_chr2-1_0481 Misfolding
   PAS_chr2-1_0481_folding => PAS_chr2-1_0481_misfolding  (nucleus)

9220. PAS_chr2-1_0481 Misfolding
   PAS_chr2-1_0481_misfolding => PAS_chr2-1_0481_subunit  (nucleus)

9221. PAS_chr2-1_0592 folding into n
   PAS_chr2-1_0592_peptide => PAS_chr2-1_0592_folding  (nucleus)

9222. PAS_chr2-1_0592 Misfolding
   PAS_chr2-1_0592_folding => PAS_chr2-1_0592_misfolding  (nucleus)

9223. PAS_chr2-1_0592 Misfolding
   PAS_chr2-1_0592_misfolding => PAS_chr2-1_0592_subunit  (nucleus)

9224. PAS_chr2-1_0606 folding into n
   PAS_chr2-1_0606_peptide => PAS_chr2-1_0606_folding  (nucleus)

9225. PAS_chr2-1_0606 Misfolding
   PAS_chr2-1_0606_folding => PAS_chr2-1_0606_misfolding  (nucleus)

9226. PAS_chr2-1_0606 Misfolding
   PAS_chr2-1_0606_misfolding => PAS_chr2-1_0606_subunit  (nucleus)

9227. PAS_chr2-1_0655 folding into n
   PAS_chr2-1_0655_peptide => PAS_chr2-1_0655_folding  (nucleus)

9228. PAS_chr2-1_0655 Misfolding
   PAS_chr2-1_0655_folding => PAS_chr2-1_0655_misfolding  (nucleus)

9229. PAS_chr2-1_0655 Misfolding
   PAS_chr2-1_0655_misfolding => PAS_chr2-1_0655_subunit  (nucleus)

9230. PAS_chr2-1_0680 folding into n
   PAS_chr2-1_0680_peptide => PAS_chr2-1_0680_folding  (nucleus)

9231. PAS_chr2-1_0680 Misfolding
   PAS_chr2-1_0680_folding => PAS_chr2-1_0680_misfolding  (nucleus)

9232. PAS_chr2-1_0680 Misfolding
   PAS_chr2-1_0680_misfolding => PAS_chr2-1_0680_subunit  (nucleus)

9233. PAS_chr2-1_0709 folding into n
   PAS_chr2-1_0709_peptide => PAS_chr2-1_0709_folding  (nucleus)

9234. PAS_chr2-1_0709 Misfolding
   PAS_chr2-1_0709_folding => PAS_chr2-1_0709_misfolding  (nucleus)

9235. PAS_chr2-1_0709 Misfolding
   PAS_chr2-1_0709_misfolding => PAS_chr2-1_0709_subunit  (nucleus)

9236. PAS_chr2-1_0725 folding into n
   PAS_chr2-1_0725_peptide => PAS_chr2-1_0725_folding  (nucleus)

9237. PAS_chr2-1_0725 Misfolding
   PAS_chr2-1_0725_folding => PAS_chr2-1_0725_misfolding  (nucleus)

9238. PAS_chr2-1_0725 Misfolding
   PAS_chr2-1_0725_misfolding => PAS_chr2-1_0725_subunit  (nucleus)

9239. PAS_chr2-1_0781 folding into n
   PAS_chr2-1_0781_peptide => PAS_chr2-1_0781_folding  (nucleus)

9240. PAS_chr2-1_0781 Misfolding
   PAS_chr2-1_0781_folding => PAS_chr2-1_0781_misfolding  (nucleus)

9241. PAS_chr2-1_0781 Misfolding
   PAS_chr2-1_0781_misfolding => PAS_chr2-1_0781_subunit  (nucleus)

9242. PAS_chr2-1_0861 folding into n
   PAS_chr2-1_0861_peptide => PAS_chr2-1_0861_folding  (nucleus)

9243. PAS_chr2-1_0861 Misfolding
   PAS_chr2-1_0861_folding => PAS_chr2-1_0861_misfolding  (nucleus)

9244. PAS_chr2-1_0861 Misfolding
   PAS_chr2-1_0861_misfolding => PAS_chr2-1_0861_subunit  (nucleus)

9245. PAS_chr2-1_0863 folding into n
   PAS_chr2-1_0863_peptide => PAS_chr2-1_0863_folding  (nucleus)

9246. PAS_chr2-1_0863 Misfolding
   PAS_chr2-1_0863_folding => PAS_chr2-1_0863_misfolding  (nucleus)

9247. PAS_chr2-1_0863 Misfolding
   PAS_chr2-1_0863_misfolding => PAS_chr2-1_0863_subunit  (nucleus)

9248. PAS_chr2-2_0045 folding into n
   PAS_chr2-2_0045_peptide => PAS_chr2-2_0045_folding  (nucleus)

9249. PAS_chr2-2_0045 Misfolding
   PAS_chr2-2_0045_folding => PAS_chr2-2_0045_misfolding  (nucleus)

9250. PAS_chr2-2_0045 Misfolding
   PAS_chr2-2_0045_misfolding => PAS_chr2-2_0045_subunit  (nucleus)

9251. PAS_chr2-2_0055 folding into n
   PAS_chr2-2_0055_peptide => PAS_chr2-2_0055_folding  (nucleus)

9252. PAS_chr2-2_0055 Misfolding
   PAS_chr2-2_0055_folding => PAS_chr2-2_0055_misfolding  (nucleus)

9253. PAS_chr2-2_0055 Misfolding
   PAS_chr2-2_0055_misfolding => PAS_chr2-2_0055_subunit  (nucleus)

9254. PAS_chr2-2_0099 folding into n
   PAS_chr2-2_0099_peptide => PAS_chr2-2_0099_folding  (nucleus)

9255. PAS_chr2-2_0099 Misfolding
   PAS_chr2-2_0099_folding => PAS_chr2-2_0099_misfolding  (nucleus)

9256. PAS_chr2-2_0099 Misfolding
   PAS_chr2-2_0099_misfolding => PAS_chr2-2_0099_subunit  (nucleus)

9257. PAS_chr2-2_0129 folding into n
   PAS_chr2-2_0129_peptide => PAS_chr2-2_0129_folding  (nucleus)

9258. PAS_chr2-2_0129 Misfolding
   PAS_chr2-2_0129_folding => PAS_chr2-2_0129_misfolding  (nucleus)